Pentose phosphate pathway in Limosilactobacillus mucosae
Subsystem of Lactobacillus mucosae strain KHPC15 (Tjmoutinho/Lactobacillus), a genome-scale metabolic model of Limosilactobacillus mucosae. It holds 16 reactions and 19 genes.
The model file names no subsystems; reactions are grouped by the subsystem or pathway that their identifiers have in BiGG, VMH, KEGG or MetaCyc, so a group may be only a fragment of its pathway.

1. ATP:D-ribose 5-phosphotransferase (rxn00772_c), EC 2.7.1.15
   ATP + D-Ribose ⇌ ADP + H+ + ribose-5-phosphate  (cytosol)
   Genes: 97478_._22_._peg_._1172 or 97478_._22_._peg_._1421 or 97478_._22_._peg_._951

2. ATP:D-ribose-5-phosphate diphosphotransferase (rxn00770_c), EC 2.7.6.1
   ATP + ribose-5-phosphate ⇌ AMP + H+ + PRPP  (cytosol)
   Genes: 97478_._22_._peg_._209 or 97478_._22_._peg_._711

3. Sedoheptulose-7-phosphate:D-glyceraldehyde-3-phosphate glycolaldehyde transferase (rxn01200_c), EC 2.2.1.1
   Glyceraldehyde3-phosphate + Sedoheptulose7-phosphate ⇌ ribose-5-phosphate + D-Xylulose5-phosphate  (cytosol)
   Genes: 97478_._22_._peg_._1849

4. D-Ribose 1,5-phosphomutase (rxn00778_c), EC 5.4.2.2, 5.4.2.7
   Ribose 1-phosphate ⇌ ribose-5-phosphate  (cytosol)
   Genes: 97478_._22_._peg_._156 or 97478_._22_._peg_._836

5. D-Ribulose-5-phosphate 3-epimerase (rxn01116_c), EC 5.1.3.1
   D-Ribulose5-phosphate ⇌ D-Xylulose5-phosphate  (cytosol)
   Genes: 97478_._22_._peg_._50

6. D-Xylulose 5-phosphate D-glyceraldehyde-3-phosphate-lyase (adding phosphate; acetyl-phosphate-forming) (rxn01187_c), EC 4.1.2.22, 4.1.2.9
   Phosphate + D-Xylulose5-phosphate → H2O + Glyceraldehyde3-phosphate + Acetylphosphate  (cytosol)
   Genes: 97478_._22_._peg_._1145

7. sedoheptulose-7-phosphate:D-glyceraldehyde-3-phosphate glyceronetransferase (rxn01333_c), EC 2.2.1.2
   Glyceraldehyde3-phosphate + Sedoheptulose7-phosphate ⇌ D-fructose-6-phosphate + D-Erythrose4-phosphate  (cytosol)
   Genes: 97478_._22_._peg_._1850

8. 2-deoxy-D-ribose-5-phosphate acetaldehyde-lyase (D-glyceraldehyde-3-phosphate-forming) (rxn00784_c), EC 4.1.2.4
   deoxyribose-5-phosphate ⇌ Acetaldehyde + Glyceraldehyde3-phosphate  (cytosol)
   Genes: 97478_._22_._peg_._157

9. ATP:2-dehydro-3-deoxy-D-gluconate 6-phosphotransferase (rxn01123_c), EC 2.7.1.178, 2.7.1.45
   ATP + 2-keto-3-deoxygluconate ⇌ ADP + H+ + 2-Keto-3-deoxy-6-phosphogluconate  (cytosol)
   Genes: 97478_._22_._peg_._1630

10. ATP:(R)-glycerate 2-phosphotransferase (rxn08647_c), EC 2.7.1.-, 2.7.1.165, 2.7.1.31
   ATP + Glycerate ⇌ ADP + H+ + 2-Phospho-D-glycerate  (cytosol)
   Genes: 97478_._22_._peg_._1765

11. 2-Deoxy-D-ribose 1-phosphate 1,5-phosphomutase (rxn01986_c), EC 5.4.2.7
   deoxyribose-1-phosphate ⇌ deoxyribose-5-phosphate  (cytosol)
   Genes: 97478_._22_._peg_._156

12. Deoxyribokinase (rxn01987_c), EC 2.7.1.15
   ADP + H+ + deoxyribose-5-phosphate ⇌ ATP + Thyminose  (cytosol)
   Genes: 97478_._22_._peg_._1172 or 97478_._22_._peg_._1421 or 97478_._22_._peg_._951

13. ATP:D-Gluconate 6-phosphotransferase (rxn01275_c), EC 2.7.1.12
   ATP + GLCN ⇌ ADP + H+ + 6-Phospho-D-gluconate  (cytosol)
   Genes: (97478_._22_._peg_._1566 or 97478_._22_._peg_._484) or (97478_._22_._peg_._1566 or 97478_._22_._peg_._484)

14. 6-Phospho-D-gluconate:NADP+ 2-oxidoreductase (decarboxylating) (rxn01115_c), EC 1.1.1.351, 1.1.1.44
   NADP + 6-Phospho-D-gluconate → NADPH + CO2 + D-Ribulose5-phosphate  (cytosol)
   Genes: 97478_._22_._peg_._1129

15. beta-D-Glucose-6-phosphate:NADP+ 1-oxoreductase (rxn01975_c), EC 1.1.1.49
   NADP + beta-D-Glucose 6-phosphate ⇌ NADPH + H+ + 6-phospho-D-glucono-1-5-lactone  (cytosol)
   Genes: 97478_._22_._peg_._1130

16. 6-Phospho-D-glucono-1,5-lactone lactonohydrolase (rxn01476_c), EC 3.1.1.31
   H2O + 6-phospho-D-glucono-1-5-lactone → H+ + 6-Phospho-D-gluconate  (cytosol)
   Genes: 97478_._22_._peg_._178

Genes: 97478_._22_._peg_._1172, 97478_._22_._peg_._1421, 97478_._22_._peg_._951, 97478_._22_._peg_._1630, 97478_._22_._peg_._50, 97478_._22_._peg_._1765, 97478_._22_._peg_._178, 97478_._22_._peg_._1850, 97478_._22_._peg_._156, 97478_._22_._peg_._157, 97478_._22_._peg_._209, 97478_._22_._peg_._711, 97478_._22_._peg_._1129, 97478_._22_._peg_._1145, 97478_._22_._peg_._1849, 97478_._22_._peg_._1566, 97478_._22_._peg_._484, 97478_._22_._peg_._1130, 97478_._22_._peg_._836